Cardiolipin Biosynthesis CL(a-13:0/i-14:0/a-21:0/a-17:0) (SMP0045973, PW046879)

Organism: Homo sapiens
Category: Disease

Summary
Cardiolipin (CL) is an important component of the inner mitochondrial membrane where it constitutes about 20% of the total lipid composition. It is essential for the optimal function of numerous enzymes that are involved in mitochondrial energy metabolism. (Wikipedia) Cardiolipin biosynthesis occurs mainly in the mitochondria, but there also exists an alternative synthesis route for CDP-diacylglycerol that takes place in the endoplasmic reticulum. This second route may supplement this pathway. All membrane-localized enzymes are coloured dark green in the image. First, dihydroxyacetone phosphate (or glycerone phosphate) from glycolysis is used by the cytosolic enzyme glycerol-3-phosphate dehydrogenase [NAD(+)] to synthesize sn-glycerol 3-phosphate. Second, the mitochondrial outer membrane enzyme glycerol-3-phosphate acyltransferase esterifies an acyl-group to the sn-1 position of sn-glycerol 3-phosphate to form 1-acyl-sn-glycerol 3-phosphate (lysophosphatidic acid or LPA). Third, the enzyme 1-acyl-sn-glycerol-3-phosphate acyltransferase converts LPA into phosphatidic acid (PA or 1,2-diacyl-sn-glycerol 3-phosphate) by esterifying an acyl-group to the sn-2 position of the glycerol backbone. PA is then transferred to the inner mitochondrial membrane to continue cardiolipin synthesis. Fourth, magnesium-dependent phosphatidate cytidylyltransferase catalyzes the conversion of PA into CDP-diacylglycerol. Fifth, CDP-diacylglycerol--glycerol-3-phosphate 3-phosphatidyltransferase synthesizes phosphatidylglycerophosphate (PGP). Sixth, phosphatidylglycerophosphatase and protein-tyrosine phosphatase dephosphorylates PGP to form phosphatidylglycerol (PG). Last, cardiolipin synthase catalyzes the synthesis of cardiolipin by transferring a phosphatidyl group from a second CDP-diacylglycerol to PG. It requires a divalent metal cation cofactor. Newly synthesized cardiolipins undergo remodeling, a process carried out by the enzyme tafazzin. A mutated tafazzin gene disrupts this post-synthetic remodeling and causes Barth syndrome (BTHS), an X-linked human disease (PMID: 16973164). BTHS patients seem to lack acyl specificity and consequently, many potential cardiolipin species can exist (PMID: 16226238).

Steps
1. NADH + Dihydroxyacetone phosphate + Hydrogen Ion => NAD + Glycerol 3-phosphate; catalyst: Glycerol-3-phosphate dehydrogenase [NAD(+)], cytoplasmic (GPD1)
2. Anteisotridecanoyl-CoA + Glycerol 3-phosphate => Coenzyme A + LPA(a-13:0/0:0); catalyst: Glycerol-3-phosphate acyltransferase 1, mitochondrial (GPAM)
3. LPA(a-13:0/0:0) + Isotetradecanoyl-CoA => Coenzyme A + PA(a-13:0/i-14:0); catalyst: 1-acyl-sn-glycerol-3-phosphate acyltransferase epsilon (AGPAT5)
4. Cytidine triphosphate + PA(a-13:0/i-14:0) => CDP-DG(a-13:0/i-14:0) + Pyrophosphate; catalyst: Phosphatidate cytidylyltransferase 2 (CDS2); EC 2.7.7.41
5. CDP-DG(a-13:0/i-14:0) + Glycerol 3-phosphate => Cytidine monophosphate + PGP(a-13:0/i-14:0); catalyst: CDP-diacylglycerol--glycerol-3-phosphate 3-phosphatidyltransferase, mitochondrial (PGS1); EC 2.7.8.5
6. Water + PGP(a-13:0/i-14:0) => PG(a-13:0/i-14:0) + Phosphate; catalyst: Phosphatidylglycerophosphatase and protein-tyrosine phosphatase 1 (PTPMT1)
7. CDP-DG(a-21:0/a-17:0) + PG(a-13:0/i-14:0) => Cytidine monophosphate + CL(a-13:0/i-14:0/a-21:0/a-17:0); catalyst: Cardiolipin synthase (CRLS1)

Linked pathways
Glycolysis via Dihydroxyacetone phosphate

Proteins
Phosphatidate cytidylyltransferase 2 (CDS2, O95674); Cardiolipin synthase (CRLS1, Q9UJA2); CDP-diacylglycerol--glycerol-3-phosphate 3-phosphatidyltransferase, mitochondrial (PGS1, Q32NB8); Glycerol-3-phosphate acyltransferase 1, mitochondrial (GPAM, Q9HCL2); Glycerol-3-phosphate dehydrogenase [NAD(+)], cytoplasmic (GPD1, P21695); Phosphatidylglycerophosphatase and protein-tyrosine phosphatase 1 (PTPMT1, Q8WUK0); 1-acyl-sn-glycerol-3-phosphate acyltransferase epsilon (AGPAT5, Q9NUQ2)

Metabolites
Anteisotridecanoyl-CoA; CDP-DG(a-13:0/i-14:0); CDP-DG(a-21:0/a-17:0); CL(a-13:0/i-14:0/a-21:0/a-17:0); Coenzyme A; Cytidine monophosphate; Cytidine triphosphate; Dihydroxyacetone phosphate; Glycerol 3-phosphate; Hydrogen Ion; Isotetradecanoyl-CoA; LPA(a-13:0/0:0); NAD; NADH; PA(a-13:0/i-14:0); PG(a-13:0/i-14:0); PGP(a-13:0/i-14:0); Phosphate; Pyrophosphate; Water

References
PMID 16678169, PMID 21173190, PMID 22409430, PMID 18238778, PMID 16460752, PMID 24549054, PMID 7772607, PMID 14702039, PMID 17974005